AGORA2 Enterococcus faecalis C19315WT: Purine catabolism
Organism: Enterococcus faecalis C19315WT
12 reactions and 12 genes.

- 5-amino-1-(5-phospho-D-ribosyl)imidazole-4-carboxylate + H+ => 5-amino-1-(5-phospho-D-ribosyl)imidazole + CO2 in the cytosol. 5aizc decarboxylase (EC 4.1.1.21), encoded by (Q9C_RS12440 and (Q9C_RS12435 or Q9C_RS14800)) or (Q9C_RS12435 or Q9C_RS14800) or Q9C_RS12440.
- Adenosine + H2O + H+ => Inosine + Ammonium in the cytosol. Adenosine Deaminase (EC 3.5.4.4), encoded by Q9C_RS04860.
- Inosine + phosphate <=> Hypoxanthine + alpha-D-Ribose 1-phosphate in the cytosol. Purine-Nucleoside Phosphorylase (Inosine) (EC 2.4.2.1, 2.4.2.15), encoded by Q9C_RS04925 or Q9C_RS04930.
- Deoxyinosine + phosphate <=> 2-Deoxy-D-ribose 1-phosphate + Hypoxanthine in the cytosol. Purine-Nucleoside Phosphorylase (Deoxyinosine) (EC 2.4.2.1, 2.4.2.4), encoded by Q9C_RS04925 or Q9C_RS04930.
- 2-deoxyadenosine + phosphate <=> 2-Deoxy-D-ribose 1-phosphate + Adenine in the cytosol. Purine-Nucleoside Phosphorylase (Deoxyadenosine) (EC 2.4.2.1), encoded by Q9C_RS04925 or Q9C_RS04930.
- Deoxyguanosine + phosphate <=> 2-Deoxy-D-ribose 1-phosphate + Guanine in the cytosol. Purine-Nucleoside Phosphorylase (Deoxyguanosine) (EC 2.4.2.1, 2.4.2.4), encoded by Q9C_RS04930 or Q9C_RS04925.
- Guanosine + phosphate <=> Guanine + alpha-D-Ribose 1-phosphate in the cytosol. Purine-Nucleoside Phosphorylase (Guanosine) (EC 2.4.2.1, 2.4.2.15), encoded by Q9C_RS04925 or Q9C_RS04930.
- Adenosine + H2O => Adenine + D-ribose in the cytosol. adenosine hydrolase (EC 3.2.2.8), encoded by Q9C_RS13720.
- Allantoin + H2O => allantoate + H+ in the cytosol. allantoinase (EC 3.5.2.5), encoded by Q9C_RS17685.
- H2O + IMP => Inosine + phosphate in the cytosol. 5-Nucleotidase (IMP) (EC 3.1.3.5, 3.1.3.99), encoded by Q9C_RS04570.
- 5-Phospho-alpha-D-ribose 1-diphosphate + Xanthine => Diphosphate + Xanthosine 5-phosphate in the cytosol. xanthine phosphoribosyltransferase (EC 2.4.2.22, 2.4.2.8), encoded by Q9C_RS05295 or Q9C_RS14815.
- H2O + NAD+ + Xanthine => H+ + NADH + Urate in the cytosol. Xanthine:NAD+ Oxidoreductase (EC 1.17.1.4), encoded by Q9C_RS16020 and Q9C_RS16020 and unknown gene.